One subsystem of AGORA2 Escherichia coli DEC10C, a genome-scale metabolic model of Escherichia coli DEC10C, version 2.01: 9 reactions and 10 genes.

reaction | equation | compartment | EC | gene rule | PMID
Ferrochelatase, Cytosol | Fe2+ + Protoporphyrin => 2 H+ + Protoheme | cytosol | - | BD55_RS04005 | -
Heme O synthase | Farnesyl diphosphate + H2O + Protoheme => Heme O + Diphosphate | cytosol | 2.5.1.- | BD55_RS03760 | -
glutamate-1-semialdehyde aminotransferase | L-Glutamate 1-semialdehyde <=> 5-Amino-4-oxopentanoate | cytosol | 5.4.3.8 | BD55_RS01775 | -
Porphobilinogen Synthase | 2 5-Amino-4-oxopentanoate => 2 H2O + H+ + Porphobilinogen | cytosol | 4.2.1.24 | BD55_RS03440 | -
Hydroxymethylbilane Synthase | H2O + 4 Porphobilinogen => Hydroxymethylbilane + 4 Ammonium | cytosol | 2.5.1.61, 4.3.1.8 | BD55_RS02285 | -
Uroporphyrinogen-Iii Synthase | Hydroxymethylbilane => H2O + Uroporphyrinogen III | cytosol | 4.2.1.75 | BD55_RS02280 or (BD55_RS03285 or WP_001275861.1) | -
Uroporphyrinogen Decarboxylase (Uroporphyrinogen Iii) | 4 H+ + Uroporphyrinogen III => 4 CO2 + Coproporphyrinogen III | cytosol | 4.1.1.37 | BD55_RS00155 | -
Coproporphyrinogen Oxidase (O2 Required) | Coproporphyrinogen III + 2 H+ + O2 => 2 CO2 + 2 H2O + Protoporphyrinogen IX | cytosol | 1.3.3.3 | BD55_RS18795 | -
uroporphyrinogen decarboxylase (uroporphyrinogen I) | UroporphyrinogenI + 4 H+ => 4 CO2 + Coproporphyrinogen I | cytosol | 4.1.1.37 | BD55_RS00155 | -

Subsystem: Heme synthesis